AGORA2 Staphylococcus epidermidis NIHLM021: Transport, extracellular (part 2 of 2)
Organism: Staphylococcus epidermidis NIHLM021
164 reactions and 135 genes.

81. Transport of Glycylleucine by the Apical Pept1 Amino Acid Transporters
   Glycylleucine [extracellular space] + proton [extracellular space] -> Glycylleucine [cytosol] + proton [cytosol]
   Genes: HMPREF9982_RS10790 or HMPREF9982_RS10780 or HMPREF9982_RS10785 or HMPREF9982_RS01395 or HMPREF9982_RS10795

82. Glycyl-L-methionine transport via ABC system
   ATP [cytosol] + Glycyl-L-methionine [extracellular space] + Water [cytosol] -> ADP [cytosol] + Glycyl-L-methionine [cytosol] + proton [cytosol] + hydrogenphosphate [cytosol]
   Genes: HMPREF9982_RS10790 or HMPREF9982_RS10780 or HMPREF9982_RS10785 or HMPREF9982_RS01395 or HMPREF9982_RS10795

83. Glycyl-L-phenylalanine transport via ABC system
   ATP [cytosol] + Glycylphenylalanine [extracellular space] + Water [cytosol] -> ADP [cytosol] + Glycylphenylalanine [cytosol] + proton [cytosol] + hydrogenphosphate [cytosol]
   Genes: HMPREF9982_RS10790 or HMPREF9982_RS10780 or HMPREF9982_RS10785 or HMPREF9982_RS01395 or HMPREF9982_RS10795

84. Glycyl-L-proline transport via ABC system
   ATP [cytosol] + Glycylproline [extracellular space] + Water [cytosol] -> ADP [cytosol] + Glycylproline [cytosol] + proton [cytosol] + hydrogenphosphate [cytosol]
   Genes: HMPREF9982_RS10790 or HMPREF9982_RS10780 or HMPREF9982_RS10785 or HMPREF9982_RS01395 or HMPREF9982_RS10795

85. Glycyl-L-tyrosine transport via ABC system
   ATP [cytosol] + Glycyl-L-tyrosine [extracellular space] + Water [cytosol] -> ADP [cytosol] + Glycyl-L-tyrosine [cytosol] + proton [cytosol] + hydrogenphosphate [cytosol]
   Genes: HMPREF9982_RS10790 or HMPREF9982_RS10780 or HMPREF9982_RS10785 or HMPREF9982_RS01395 or HMPREF9982_RS10795

86. Glycine Reversible Transport via Proton Symport
   Glycine [extracellular space] + proton [extracellular space] <-> Glycine [cytosol] + proton [cytosol]
   Genes: 979212.3.1035_7.peg or 979212.3.1148_7.peg or 979212.3.1391_7.peg

87. H2O Transport via Diffusion
   Water [extracellular space] <-> Water [cytosol]

88. Heme transport via ABC system, EC 3.6.3.41
   ATP [cytosol] + Water [cytosol] + Protoheme [extracellular space] -> ADP [cytosol] + proton [cytosol] + Protoheme [cytosol] + hydrogenphosphate [cytosol]
   Genes: HMPREF9982_RS05650 and HMPREF9982_RS05645 and HMPREF9982_RS05640

89. Mercury (Hg+2) ABC transporter
   ATP [cytosol] + Water [cytosol] + Hg2+ [cytosol] -> ADP [cytosol] + proton [cytosol] + Hg2+ [extracellular space] + hydrogenphosphate [cytosol]
   Genes: HMPREF9982_RS01550

90. Transport of L-Histidine by Y+ Transporter
   L-histidine [cytosol] <-> L-histidine [extracellular space]
   Genes: 979212.3.711_16.peg

91. Hydroxymethylpyrimidine transport via ABC
   4-Amino-5-hydroxymethyl-2-methylpyrimidine [extracellular space] + ATP [cytosol] + Water [cytosol] -> 4-Amino-5-hydroxymethyl-2-methylpyrimidine [cytosol] + ADP [cytosol] + proton [cytosol] + hydrogenphosphate [cytosol]
   Genes: 979212.3.359_28.peg or 979212.3.360_29.peg or 979212.3.361_29.peg

92. L-isoleucine reversible transport via proton symport
   proton [extracellular space] + L-isoleucine [extracellular space] <-> proton [cytosol] + L-isoleucine [cytosol]
   Genes: HMPREF9982_RS01440 or HMPREF9982_RS04050 or HMPREF9982_RS02520

93. Transport of L-Isoleucine  via Sodium Symport
   L-isoleucine [extracellular space] + Sodium [extracellular space] -> L-isoleucine [cytosol] + Sodium [cytosol]
   Genes: 979212.3.1573_27.peg or 979212.3.2126_27.peg

94. Inosine Transport in via Proton Symport, Reversible
   proton [extracellular space] + Inosine [extracellular space] <-> proton [cytosol] + Inosine [cytosol]
   Genes: HMPREF9982_RS02765

95. Lactose transport via PEP:Pyr PTS, EC 2.8.3.1
   Lactose [extracellular space] + Phosphoenolpyruvate [cytosol] -> Lactose 6-phosphate [cytosol] + Pyruvate [cytosol]
   Genes: HMPREF9982_RS05280

96. L-leucine reversible transport via proton symport
   proton [extracellular space] + L-leucine [extracellular space] <-> proton [cytosol] + L-leucine [cytosol]
   Genes: HMPREF9982_RS02520 or HMPREF9982_RS04050 or HMPREF9982_RS01440

97. Transport of L-Leucine via Sodium Symport
   L-leucine [extracellular space] + Sodium [extracellular space] -> L-leucine [cytosol] + Sodium [cytosol]
   Genes: 979212.3.1573_27.peg or 979212.3.2126_27.peg

98. L-lysine transport out via proton antiport (cytoplasm to extracellular)
   proton [extracellular space] + L-lysine [cytosol] -> proton [cytosol] + L-lysine [extracellular space]
   Genes: HMPREF9982_RS10320

99. L-Lactate Reversible Transport via Proton Symport
   proton [extracellular space] + L-lactate [extracellular space] <-> proton [cytosol] + L-lactate [cytosol]
   Genes: HMPREF9982_RS06815 or EQW00_RS02930 [WP_001831564.1]

100. na1[c]/malate symporter
   L-malate [extracellular space] + Sodium [extracellular space] <-> L-malate [cytosol] + Sodium [cytosol]
   Genes: HMPREF9982_RS01810

101. L-malate reversible transport via proton symport
   proton [extracellular space] + L-malate [extracellular space] <-> proton [cytosol] + L-malate [cytosol]
   Genes: HMPREF9982_RS01810

102. maltose transport via ABC system, EC 3.6.3.19
   ATP [cytosol] + Water [cytosol] + Maltose [extracellular space] -> ADP [cytosol] + proton [cytosol] + Maltose [cytosol] + hydrogenphosphate [cytosol]
   Genes: HMPREF9982_RS03970

103. maltose transport via PEP:Pyr PTS
   Maltose [extracellular space] + Phosphoenolpyruvate [cytosol] -> Maltose 6-phosphate [cytosol] + Pyruvate [cytosol]
   Genes: HMPREF9982_RS09835 and unknown genes

104. Mannose-6-phosphate transport via phosphate antiport
   D-Mannose 6-phosphate [extracellular space] + 2 hydrogenphosphate [cytosol] -> D-Mannose 6-phosphate [cytosol] + 2 hydrogenphosphate [extracellular space]
   Genes: HMPREF9982_RS00325

105. mannose transport via ABC transporter
   ATP [cytosol] + Water [cytosol] + D-Mannose [extracellular space] -> ADP [cytosol] + proton [cytosol] + D-Mannose [cytosol] + hydrogenphosphate [cytosol]

106. D-mannose transport via PEP:Pyr PTS
   D-Mannose [extracellular space] + Phosphoenolpyruvate [cytosol] -> D-Mannose 6-phosphate [cytosol] + Pyruvate [cytosol]
   Genes: unknown gene and HMPREF9982_RS02675 and HMPREF9982_RS02675 and HMPREF9982_RS02675 and HMPREF9982_RS09835

107. L-methionyl-L-alanine transport via ABC system
   ATP [cytosol] + Water [cytosol] + L-methionyl-L-alanine [extracellular space] -> ADP [cytosol] + proton [cytosol] + L-methionyl-L-alanine [cytosol] + hydrogenphosphate [cytosol]
   Genes: HMPREF9982_RS10790 or HMPREF9982_RS10780 or HMPREF9982_RS10785 or HMPREF9982_RS01395 or HMPREF9982_RS10795

108. D-methionine transport via ABC system
   ATP [cytosol] + Water [cytosol] + D-Methionine [extracellular space] -> ADP [cytosol] + proton [cytosol] + D-Methionine [cytosol] + hydrogenphosphate [cytosol]
   Genes: (HMPREF9982_RS03665 or HMPREF9982_RS09245) and unknown gene and (HMPREF9982_RS09250 or gmpC [WP_002456836.1] or HMPREF9982_RS03660 or WP_001831988.1)

109. L-methionine S-oxide transport via ABC system
   ATP [cytosol] + Water [cytosol] + L-Methionine Sulfoxide [extracellular space] -> ADP [cytosol] + proton [cytosol] + L-Methionine Sulfoxide [cytosol] + hydrogenphosphate [cytosol]
   Genes: (HMPREF9982_RS03665 or HMPREF9982_RS09245) and unknown gene and (HMPREF9982_RS09250 or gmpC [WP_002456836.1] or WP_001831988.1 or HMPREF9982_RS03660)

110. L-methionine R-oxide transport via ABC system
   ATP [cytosol] + Water [cytosol] + L-methionine-R-sulfoxide [extracellular space] -> ADP [cytosol] + proton [cytosol] + L-methionine-R-sulfoxide [cytosol] + hydrogenphosphate [cytosol]
   Genes: (HMPREF9982_RS09250 or HMPREF9982_RS03660 or WP_001831988.1 or gmpC [WP_002456836.1]) and (HMPREF9982_RS09245 or HMPREF9982_RS03665) and unknown gene

111. L-methionine transport via ABC system
   ATP [cytosol] + Water [cytosol] + L-methionine [extracellular space] -> ADP [cytosol] + proton [cytosol] + L-methionine [cytosol] + hydrogenphosphate [cytosol]
   Genes: 979212.3.489_25.peg or 979212.3.490_24.peg or 979212.3.491_23.peg

112. L-methionine reversible transport via proton symport
   proton [extracellular space] + L-methionine [extracellular space] <-> proton [cytosol] + L-methionine [cytosol]
   Genes: 979212.3.2395.peg or 979212.3.2396.peg

113. Menaquinone Secretion/ Uptake (Menaquinone 8)
   Menaquinone 8 [cytosol] <-> Menaquinone 8 [extracellular space]

114. mannitol transport via PEP:Pyr PTS
   D-Mannitol [extracellular space] + Phosphoenolpyruvate [cytosol] -> D-Mannitol 1-phosphate [cytosol] + Pyruvate [cytosol]
   Genes: unknown gene and HMPREF9982_RS09835 and unknown genes

115. manganese transport via ABC system, EC 3.6.3.35
   ATP [cytosol] + Water [cytosol] + Mn2+ [extracellular space] -> ADP [cytosol] + proton [cytosol] + Mn2+ [cytosol] + hydrogenphosphate [cytosol]
   Genes: HMPREF9982_RS02450 and HMPREF9982_RS02440 and unknown gene and HMPREF9982_RS02445

116. manganese transport in via proton symport
   proton [extracellular space] + Mn2+ [extracellular space] -> proton [cytosol] + Mn2+ [cytosol]
   Genes: HMPREF9982_RS09730

117. Menaquinone 7 secretion
   Menaquinone 7 [cytosol] -> Menaquinone 7 [extracellular space]

118. Nicotinic acid transport by proton symport reversible
   proton [cytosol] + Nicotinate [cytosol] <-> proton [extracellular space] + Nicotinate [extracellular space]

119. sodium transport out via proton antiport
   proton [extracellular space] + Sodium [cytosol] -> proton [cytosol] + Sodium [extracellular space]
   Genes: HMPREF9982_RS06290 or (HMPREF9982_RS02435 or HMPREF9982_RS10675) or ((HMPREF9982_RS10675 or HMPREF9982_RS02435) and (WP_002486296.1 or HMPREF9982_RS08205))

120. Transport of Ammonium ion, EC 3.2.1.18
   Ammonium [extracellular space] <-> Ammonium [cytosol]

121. nitrate transport in via nitrite antiport
   Nitrite [cytosol] + Nitrate [extracellular space] -> Nitrite [extracellular space] + Nitrate [cytosol]
   Genes: 979212.3.1002_9.peg

122. O2 transport in via diffusion
   O2 [extracellular space] -> O2 [cytosol]

123. Oxalate secretion by diffusion
   oxalate(2-) [cytosol] -> oxalate(2-) [extracellular space]

124. Lead (Pb+2) ABC transporter
   ATP [cytosol] + Water [cytosol] + Lead [cytosol] -> ADP [cytosol] + proton [cytosol] + Lead [extracellular space] + hydrogenphosphate [cytosol]
   Genes: HMPREF9982_RS01550

125. pimelate transport via diffusion, reversible
   Pimelate [extracellular space] <-> Pimelate [cytosol]

126. phosphate transport via ABC system, EC 3.6.3.27
   ATP [cytosol] + Water [cytosol] + hydrogenphosphate [extracellular space] -> ADP [cytosol] + proton [cytosol] + 2 hydrogenphosphate [cytosol]
   Genes: HMPREF9982_RS04155 and HMPREF9982_RS04150 and HMPREF9982_RS04160 and HMPREF9982_RS04145

127. Transport of Orthophosphate, EC 3.2.1.18
   proton [extracellular space] + hydrogenphosphate [extracellular space] <-> proton [cytosol] + hydrogenphosphate [cytosol]
   Genes: HMPREF9982_RS02565

128. Pantothenate sodium symporter
   Sodium [extracellular space] + (R)-Pantothenate [extracellular space] -> Sodium [cytosol] + (R)-Pantothenate [cytosol]
   Genes: 979212.3.1714_1.peg

129. Diphosphate export via proton symport
   proton [cytosol] + Diphosphate [cytosol] -> proton [extracellular space] + Diphosphate [extracellular space]
   Genes: HMPREF9982_RS02565

130. proline transporter
   Sodium [extracellular space] + L-proline [extracellular space] <-> Sodium [cytosol] + L-proline [cytosol]
   Genes: HMPREF9982_RS03375

131. Putrescine-ABC transport, EC 3.6.3.31
   ATP [cytosol] + Water [cytosol] + Putrescine [extracellular space] -> ADP [cytosol] + proton [cytosol] + hydrogenphosphate [cytosol] + Putrescine [cytosol]
   Genes: HMPREF9982_RS09760 and unknown genes and HMPREF9982_RS09755 and HMPREF9982_RS09750 and HMPREF9982_RS09745

132. Pyridoxal transport via ECF transporter
   ATP [cytosol] + Water [cytosol] + Pyridoxal [extracellular space] -> ADP [cytosol] + proton [cytosol] + hydrogenphosphate [cytosol] + Pyridoxal [cytosol]

133. riboflavin transport in via proton symport reversible
   proton [extracellular space] + Riboflavin [extracellular space] <-> proton [cytosol] + Riboflavin [cytosol]
   Genes: HMPREF9982_RS07550

134. salicin transport via PEP:Pyr PTS
   Phosphoenolpyruvate [cytosol] + Salicin [extracellular space] -> Pyruvate [cytosol] + Salicin 6-phosphate [cytosol]
   Genes: unknown genes and HMPREF9982_RS09835

135. D sorbitol transport via PEPPyr PTS
   Phosphoenolpyruvate [cytosol] + D-glucitol [extracellular space] -> Pyruvate [cytosol] + D-Sorbitol 6-phosphate [cytosol]
   Genes: unknown genes and HMPREF9982_RS09835

136. L-serine reversible transport via proton symport
   proton [extracellular space] + L-serine [extracellular space] <-> proton [cytosol] + L-serine [cytosol]
   Genes: WP_001830761.1 or HMPREF9982_RS06025 or EQW00_RS02040 [WP_001830673.1] or HMPREF9982_RS06560 or HMPREF9982_RS04925

137. Siroheme transport via ABC system
   ATP [cytosol] + Water [cytosol] + Siroheme [extracellular space] -> ADP [cytosol] + proton [cytosol] + hydrogenphosphate [cytosol] + Siroheme [cytosol]

138. sulfate transport in via proton symport
   proton [extracellular space] + sulfate [extracellular space] <-> proton [cytosol] + sulfate [cytosol]

139. spermidine transport via ABC system, EC 3.6.3.31
   ATP [cytosol] + Water [cytosol] + Spermidine [extracellular space] -> ADP [cytosol] + proton [cytosol] + hydrogenphosphate [cytosol] + Spermidine [cytosol]
   Genes: HMPREF9982_RS09750 and HMPREF9982_RS09745 and HMPREF9982_RS09755 and unknown genes and HMPREF9982_RS09760

140. succinate transport via proton symport
   proton [extracellular space] + Succinate [extracellular space] <-> proton [cytosol] + Succinate [cytosol]

141. sucrose transport via PEP:Pyr PTS, EC 2.7.1.69
   Phosphoenolpyruvate [cytosol] + Sucrose [extracellular space] -> Pyruvate [cytosol] + Sucrose 6-phosphate [cytosol]
   Genes: HMPREF9982_RS06760 and HMPREF9982_RS09835 and HMPREF9982_RS06760 and unknown gene

142. Thymidine Transport in via Proton Symport Reversible
   proton [extracellular space] + Thymidine [extracellular space] <-> proton [cytosol] + Thymidine [cytosol]
   Genes: HMPREF9982_RS02765

143. thiamine transport via ABC system
   ATP [cytosol] + Water [cytosol] + Thiamin [extracellular space] -> ADP [cytosol] + proton [cytosol] + hydrogenphosphate [cytosol] + Thiamin [cytosol]
   Genes: 979212.3.2048_23.peg

144. L-threonine reversible transport via proton symport
   proton [extracellular space] + L-threonine [extracellular space] <-> proton [cytosol] + L-threonine [cytosol]

145. trehalose transport via PEP:Pyr PTS, EC 2.7.1.69
   Phosphoenolpyruvate [cytosol] + Trehalose [extracellular space] -> Pyruvate [cytosol] + alpha,alpha-Trehalose 6-phosphate [cytosol]
   Genes: unknown gene and HMPREF9982_RS09835 and unknown genes

146. uracil transport in via proton symport
   proton [extracellular space] + uracil [extracellular space] -> proton [cytosol] + uracil [cytosol]
   Genes: HMPREF9982_RS11035 or EQW00_RS08245 [WP_001830174.1]

147. Urea Transport via Facilitate Diffusion
   Urea [extracellular space] <-> Urea [cytosol]
   Genes: HMPREF9982_RS08265

148. Uridine Transport in via Proton Symport Reversible
   proton [extracellular space] + Uridine [extracellular space] <-> proton [cytosol] + Uridine [cytosol]
   Genes: HMPREF9982_RS02765

149. L-valine reversible transport via proton symport
   proton [extracellular space] + L-valine [extracellular space] <-> proton [cytosol] + L-valine [cytosol]
   Genes: HMPREF9982_RS04050 or HMPREF9982_RS01440 or HMPREF9982_RS02520

150. L-Valine Transport in via Sodium Symport
   Sodium [extracellular space] + L-valine [extracellular space] -> Sodium [cytosol] + L-valine [cytosol]
   Genes: 979212.3.1573_27.peg or 979212.3.2126_27.peg

151. xanthine transport in via proton symport
   proton [extracellular space] + Xanthine [extracellular space] -> proton [cytosol] + Xanthine [cytosol]
   Genes: 979212.3.1620.peg

152. zinc transport via ABC system, EC 3.6.3.5
   ATP [cytosol] + Water [cytosol] + Zinc [extracellular space] -> ADP [cytosol] + proton [cytosol] + hydrogenphosphate [cytosol] + Zinc [cytosol]
   Genes: HMPREF9982_RS07230 and HMPREF9982_RS07235 and HMPREF9982_RS06275

153. Major Facilitator (Mfs) Tcdb:2.A.18.6.3
   L-glutamate [extracellular space] + Sodium [extracellular space] -> L-glutamate [cytosol] + Sodium [cytosol]
   Genes: HMPREF9982_RS06910

154. Y+Lat2 Utilized Transport
   L-arginine [extracellular space] + Ornithine [cytosol] <-> L-arginine [cytosol] + Ornithine [extracellular space]
   Genes: 979212.3.1856.peg or 979212.3.2072.peg or 979212.3.2384.peg

155. Major Facilitator(MFS) TCDB:2.A.1.14.6
   Chloride [extracellular space] <-> Chloride [cytosol]

156. Copper transport via ABC system, EC 3.6.3.4
   ATP [cytosol] + Cu2+ [extracellular space] + Water [cytosol] -> ADP [cytosol] + Cu2+ [cytosol] + proton [cytosol] + hydrogenphosphate [cytosol]
   Genes: HMPREF9982_RS01550 or WP_002500339.1 or HMPREF9982_RS06065

157. Copper export via ATPase, EC 3.6.3, 3.6.3.4
   ATP [cytosol] + Cu2+ [cytosol] + Water [cytosol] -> ADP [cytosol] + Cu2+ [extracellular space] + proton [cytosol] + hydrogenphosphate [cytosol]
   Genes: HMPREF9982_RS06065 or HMPREF9982_RS01550 or WP_002500339.1

158. potassium transport via uniport reversible (facilitated diffusion)
   potassium [extracellular space] <-> potassium [cytosol]

159. potassium proton antiporter irreversible
   proton [extracellular space] + potassium [cytosol] -> proton [cytosol] + potassium [extracellular space]
   Genes: HMPREF9982_RS09815

160. ammonium transport out via K+ antiport
   potassium [cytosol] + Ammonium [extracellular space] -> potassium [extracellular space] + Ammonium [cytosol]
   Genes: HMPREF9982_RS01895

161. magnesium transport via ABC system, EC 3.6.3.2
   ATP [cytosol] + Water [cytosol] + magnesium [extracellular space] -> ADP [cytosol] + proton [cytosol] + magnesium [cytosol] + hydrogenphosphate [cytosol]

162. magnesium transport in/out via permease (no H+)
   magnesium [cytosol] <-> magnesium [extracellular space]
   Genes: WP_001829287.1 or (HMPREF9982_RS06900 or HMPREF9982_RS06765)

163. D-ribose transport out via ABC system
   ATP [cytosol] + Water [cytosol] + D-ribose [cytosol] -> ADP [cytosol] + proton [cytosol] + hydrogenphosphate [cytosol] + D-ribose [extracellular space]
   Genes: unknown genes and HMPREF9982_RS06220

164. D-ribose transport via ABC system, EC 3.6.3.17
   ATP [cytosol] + Water [cytosol] + D-ribose [extracellular space] -> ADP [cytosol] + proton [cytosol] + hydrogenphosphate [cytosol] + D-ribose [cytosol]
   Genes: unknown genes and HMPREF9982_RS06220 and unknown gene) or HMPREF9982_RS06215